2702.176 (emmamglass/bacterialvaginosis_interactions): Glycolysis / Gluconeogenesis
Organism: Gardnerella vaginalis
18 reactions and 30 genes.
The model file names no subsystems; reactions are grouped by the subsystem or pathway that their identifiers have in BiGG, VMH, KEGG or MetaCyc, so a group may be only a fragment of its pathway.
The model names genes by KEGG entries, such as gvg:HMPREF0421_20841. These are probably homologs, not this organism's own genes.

1. ALCOHOL-DEHYDROG-RXN, EC 1.1.1.1, 1.1.1.71
   Ethanol + NAD ⇌ Acetaldehyde + NADH + H+  (cytosol)
   Genes: gvg:HMPREF0421_20841 or gvg:HMPREF0421_21285

2. 2-Phospho-D-glycerate 2,3-phosphomutase, EC 5.4.2.1, 5.4.2.11, 5.4.2.12
   3-Phosphoglycerate ⇌ 2-Phospho-D-glycerate  (cytosol)
   Genes: ccz:CCALI_02366 or gvg:HMPREF0421_20538 or mib:UY43_C0001G0586 or bths:CNY62_11350 or bcho:BcFMB_06125

3. 14-3-2-protein, EC 4.2.1.11
   2-Phospho-D-glycerate ⇌ Phosphoenolpyruvate + H2O  (cytosol)
   Genes: gvg:HMPREF0421_20718

4. ATP:pyruvate 2-O-phosphotransferase, EC 2.7.1.40
   ADP + Phosphoenolpyruvate + H+ ⇌ ATP + Pyruvate  (cytosol)
   Genes: gvh:HMPREF9231_0596

5. (S)-Lactate:NAD+ oxidoreductase, EC 1.1.1.27
   L-Lactate + NAD ⇌ NADH + Pyruvate + H+  (cytosol)
   Genes: gvh:HMPREF9231_0845 or gvg:HMPREF0421_20527

6. pyruvate dehydrogenase E1 component alpha subunit, EC 1.2.4.1, 2.2.1.6, 4.1.1.1
   Pyruvate + TPP + H+ → CO2 + 2-Hydroxyethyl-ThPP  (cytosol)
   Genes: gvg:HMPREF0421_20896

7. Aldose 1-epimerase, EC 5.1.3.3
   D-Glucose ⇌ beta-D-Glucose  (cytosol)
   Genes: gvg:HMPREF0421_21170

8. Glucokinase, EC 2.7.1.1, 2.7.1.2
   ATP + beta-D-Glucose ⇌ ADP + H+ + beta-D-Glucose 6-phosphate  (cytosol)
   Genes: tto:Thethe_01622 or gvg:HMPREF0421_20174 or pmo:Pmob_0855 or gvg:HMPREF0421_20897 or art:Arth_0580 or cazo:G3A45_06055

9. Glucose-6-Phosphate Isomerase, EC 5.1.3.15, 5.3.1.9
   D-glucose-6-phosphate ⇌ beta-D-Glucose 6-phosphate  (cytosol)
   Genes: vei:Veis_4222 or gvh:HMPREF9231_0314

10. Glucose-6-Phosphate Isomerase, EC 5.3.1.9
   beta-D-Glucose 6-phosphate ⇌ D-fructose-6-phosphate  (cytosol)
   Genes: vei:Veis_4222 or gvh:HMPREF9231_0314

11. Phosphoglucomutase, EC 5.4.2.2, 5.4.2.5
   Glucose-1-phosphate ⇌ D-glucose-6-phosphate  (cytosol)
   Genes: stur:STURON_00823 or gvh:HMPREF9231_1168

12. 3-PGK, EC 2.7.2.3
   ATP + 3-Phosphoglycerate ⇌ ADP + 1,3-Bisphospho-D-glycerate  (cytosol)
   Genes: gvg:HMPREF0421_20767 or dsd:GD606_04755

13. 3-phosphoglyceraldehyde dehydrogenase, EC 1.2.1.12, 1.2.1.59
   Glyceraldehyde3-phosphate + NAD + Phosphate ⇌ 1,3-Bisphospho-D-glycerate + NADH + H+  (cytosol)
   Genes: gvg:HMPREF0421_21168

14. Alpha-D-Glucose-1-Phosphate Phosphohydrolase, EC 3.1.3.10
   H2O + Glucose-1-phosphate → Phosphate + ALPHA-D-GLUCOSE  (cytosol)
   Genes: gvh:HMPREF9231_1023

15. ATP:alpha-D-glucose 6-phosphotransferase, EC 2.7.1.1, 2.7.1.2
   ATP + ALPHA-D-GLUCOSE ⇌ ADP + H+ + 6-O-phosphonato-alpha-D-glucopyranose  (cytosol)
   Genes: tto:Thethe_01622 or gvg:HMPREF0421_20174 or pmo:Pmob_0855 or gvg:HMPREF0421_20897 or art:Arth_0580 or cazo:G3A45_06055

16. RXN-6182, EC 5.3.1.9
   6-O-phosphonato-alpha-D-glucopyranose ⇌ 6-O-phosphonato-beta-D-fructofuranose  (cytosol)
   Genes: vei:Veis_4222 or gvh:HMPREF9231_0314

17. 1,6-Diphosphofructose aldolase, EC 4.1.2.13
   1,6-di-O-phosphonato-beta-D-fructofuranose ⇌ Glycerone-phosphate + Glyceraldehyde3-phosphate  (cytosol)
   Genes: gvg:HMPREF0421_20056

18. Triosephosphate Isomerase, EC 5.3.1.1
   Glyceraldehyde3-phosphate ⇌ Glycerone-phosphate  (cytosol)
   Genes: tgy:X802_05030 or gvg:HMPREF0421_20768

Genes: vei:Veis_4222, gvh:HMPREF9231_0314, gvg:HMPREF0421_20841, gvg:HMPREF0421_21285, gvg:HMPREF0421_20718, ccz:CCALI_02366, gvg:HMPREF0421_20538, mib:UY43_C0001G0586, bths:CNY62_11350, bcho:BcFMB_06125, tto:Thethe_01622, gvg:HMPREF0421_20174, pmo:Pmob_0855, gvg:HMPREF0421_20897, art:Arth_0580, cazo:G3A45_06055, gvg:HMPREF0421_21168, tgy:X802_05030, gvg:HMPREF0421_20768, gvg:HMPREF0421_21170, gvh:HMPREF9231_0596, stur:STURON_00823, gvh:HMPREF9231_1168, gvh:HMPREF9231_0845, gvg:HMPREF0421_20527, gvg:HMPREF0421_20767, dsd:GD606_04755, gvh:HMPREF9231_1023, gvg:HMPREF0421_20056, gvg:HMPREF0421_20896